Lysine biosynthesis in Alistipes onderdonkii (metagenomic species pangenome msp_0032)
Subsystem of Gut microbiome atlas model msp_0032, a genome-scale metabolic model of Alistipes onderdonkii (metagenomic species pangenome msp_0032). It holds 14 reactions.
The model file names no subsystems; reactions are grouped by the subsystem or pathway that their identifiers have in BiGG, VMH, KEGG or MetaCyc, so a group may be only a fragment of its pathway.

1. N6-Acetyl-LL-2,6-diaminoheptanedioate amidohydrolase, EC 3.5.1.47
   H2O + N-acetyl-LL-2,6-diaminopimelate => Acetate + LL-2,6-Diaminopimelate  (cytosol)

2. N-Succinyl-LL-2,6-diaminoheptanedioate amidohydrolase, EC 3.5.1.18
   H2O + N-Succinyl-L-2,6-diaminopimelate <=> Succinate + LL-2,6-Diaminopimelate  (cytosol)

3. LL-2,6-Diaminoheptanedioate 2-epimerase, EC 5.1.1.7
   LL-2,6-Diaminopimelate <=> meso-2,6-Diaminopimelate  (cytosol)

4. meso-2,6-Diaminoheptanedioate carboxy-lyase, EC 4.1.1.20
   H+ + meso-2,6-Diaminopimelate => CO2 + L-Lysine  (cytosol)

5. N6-(L-1,3-Dicarboxypropyl)-L-lysine:NAD+ oxidoreductase, EC 1.5.1.7
   NADH + 2-Oxoglutarate + L-Lysine + H+ => H2O + NAD + Saccharopine  (cytosol)

6. UDP-N-acetylmuramoyl-L-alanyl-D-glutamate:meso-2,6-, EC 6.3.2.13
   ATP + meso-2,6-Diaminopimelate + UDP-N-acetylmuramoyl-L-alanyl-D-glutamate => ADP + Phosphate + H+ + UDP-N-acetylmuramoyl-L-alanyl-D-gamma-glutamyl-meso-2-6-diaminopimelate  (cytosol)

7. UDP-N-acetylmuramoyl-L-alanyl-D-glutamyl-meso-2,6-, EC 6.3.2.10, 6.3.2.15
   ATP + Ala-Ala + UDP-N-acetylmuramoyl-L-alanyl-D-gamma-glutamyl-meso-2-6-diaminopimelate => ADP + Phosphate + H+ + UDP-N-acetylmuramoyl-L-alanyl-D-glutamyl-6-carboxy-L-lysyl-D-alanyl- D-alanine  (cytosol)

8. LL-2,6-diaminoheptanedioate:2-oxoglutarate aminotransferase, EC 2.6.1.83
   2-Oxoglutarate + LL-2,6-Diaminopimelate => H2O + L-Glutamate + H+ + tetrahydrodipicolinate  (cytosol)

9. Acetyl-L,L-diaminopimelate aminotransferase, EC 2.6.1.-
   2-Oxoglutarate + N-acetyl-LL-2,6-diaminopimelate <=> L-Glutamate + L-2-Acetamido-6-oxopimelate  (cytosol)

10. N-Succinyl-L-2,6-diaminoheptanedioate:2-ocoglytarate, EC 2.6.1.17
   2-Oxoglutarate + N-Succinyl-L-2,6-diaminopimelate <=> L-Glutamate + N-Succinyl-L-2-amino-6-oxopimelate  (cytosol)

11. Succinyl-CoA:2,3,4,5-tetrahydropyridine-2,6-dicarboxylate, EC 2.3.1.117
   CoA + N-Succinyl-L-2-amino-6-oxopimelate => H2O + Succinyl-CoA + tetrahydrodipicolinate  (cytosol)

12. 2,3,4,5-Tetrahydrodipicolinate:NAD+ oxidoreductase, EC 1.3.1.26
   NAD + tetrahydrodipicolinate <=> NADH + H+ + Dihydrodipicolinate  (cytosol)

13. 2,3,4,5-Tetrahydrodipicolinate:NADP+ oxidoreductase, EC 1.3.1.26
   NADP + tetrahydrodipicolinate <=> NADPH + H+ + Dihydrodipicolinate  (cytosol)

14. Acetyl-CoA:L-2,3,4,5-tetrahydrodipicolinate N2-acetyltransferase, EC 2.3.1.89
   H2O + Acetyl-CoA + tetrahydrodipicolinate <=> CoA + L-2-Acetamido-6-oxopimelate  (cytosol)